Reactions with no subsystem in Ewingella americana ATCC 33852
Subsystem of AGORA2 Ewingella americana ATCC 33852, a genome-scale metabolic model of Ewingella americana ATCC 33852, version 2.01. It holds 24 reactions and 11 genes.

1. ATP synthase (four protons for one ATP), periplasmatic (ATPS4pp)
   ADP [cytosol] + 4 H+ [periplasm] + phosphate [cytosol] → ATP [cytosol] + H2O [cytosol] + 3 H+ [cytosol]

2. cytochrome oxidase bd (ubiquinol-8: 2 protons), periplasmatic (CYTBDpp)
   2 H+ [cytosol] + 0.5 O2 [cytosol] + Ubiquinol-8 [cytosol] → H2O [cytosol] + 2 H+ [periplasm] + Ubiquinone-8 [cytosol]

3. FMNH2-dependent monooxygenase (FDMO), EC 1.14.14.5
   Reduced FMN + Isethionic acid + O2 → FMN + glycolaldehyde + H2O + H+ + Sulfite  (cytosol)
   Genes: GEAM_RS02830 or GEAM_RS05290 or GEAM_RS08080
   MetaNetX MNXR82815

4. FMNH2-dependent monooxygenase (methanesulfonate) (FDMO2), EC 1.14.14.34, 1.14.14.5, 1.14.14.
   Reduced FMN + methanesulfonate + O2 → formaldehyde + FMN + H2O + H+ + Sulfite  (cytosol)
   Genes: GEAM_RS02830 or GEAM_RS08080 or GEAM_RS05290
   MetaNetX MNXR82816

5. FMNH2-dependent monooxygenase (ethanesulfonate) (FDMO3)
   ethanesulfonate + Reduced FMN + O2 → Acetaldehyde + FMN + H2O + H+ + Sulfite  (cytosol)
   Genes: GEAM_RS02830 or GEAM_RS05290 or GEAM_RS08080
   MetaNetX MNXR82817

6. FMNH2-dependent monooxygenase (butanesulfonate) (FDMO4), EC 1.14.14.5
   butanesulfonate + Reduced FMN + O2 → Butanal + FMN + H2O + H+ + Sulfite  (cytosol)
   Genes: GEAM_RS02830 or GEAM_RS05290 or GEAM_RS08080
   MetaNetX MNXR82818

7. FMN-dependent monooxygenase (hexanesulfonate) (FDMO5)
   Reduced FMN + hexanesulfonate + O2 → FMN + H2O + H+ + hexanal + Sulfite  (cytosol)
   Genes: GEAM_RS08080 or GEAM_RS05290 or GEAM_RS02830
   MetaNetX MNXR94327

8. FMNH2-dependent monooxygenase (sulfoacetate) (FDMO6)
   Reduced FMN + O2 + sulfoacetate → FMN + glyoxylate + H2O + H+ + Sulfite  (cytosol)
   Genes: GEAM_RS08080 or GEAM_RS05290 or GEAM_RS02830
   MetaNetX MNXR82820

9. frdo (FRDO), EC 1.18.1.2
   Reduced ferredoxin + NADP+ → Oxidized ferredoxin + H+ + NADPH  (cytosol)
   Genes: GEAM_RS18770

10. hydrogenase (ubiquinone-8: 2 protons), periplasmatic (HYD1pp)
   Hydrogen [cytosol] + 2 H+ [cytosol] + Ubiquinone-8 [cytosol] → 2 H+ [periplasm] + Ubiquinol-8 [cytosol]

11. NADH dehydrogenase (ubiquinone-8 ) (NADH5), EC 1.6.5.3
   H+ + NADH + Ubiquinone-8 → NAD+ + Ubiquinol-8  (cytosol)
   Genes: GEAM_RS08655 or GEAM_RS10950
   MetaNetX MNXR83430

12. NADH dehydrogenase (ubiquinone-8 & 3.5 protons), periplasmatic (NADH6pp)
   4.5 H+ [cytosol] + NADH [cytosol] + Ubiquinone-8 [cytosol] → 3.5 H+ [periplasm] + NAD+ [cytosol] + Ubiquinol-8 [cytosol]

13. Nitrate reductase (Ubiquinol-8), periplasmatic (NO3R1pp)
   2 H+ [cytosol] + Nitrate [cytosol] + Ubiquinol-8 [cytosol] → H2O [cytosol] + 2 H+ [periplasm] + Nitrite [cytosol] + Ubiquinone-8 [cytosol]

14. nitrite Reductase (NADH) (NTRIR2x), EC 1.7.1.15
   5 H+ + 3 NADH + Nitrite → 2 H2O + 3 NAD+ + Ammonium  (cytosol)
   Genes: GEAM_RS17015 and GEAM_RS17010 and unknown gene
   MetaNetX MNXR83471

15. Nitrite reductase (NADP) (NTRIR2y), EC 1.7.1.4
   5 H+ + 3 NADPH + Nitrite → 2 H2O + 3 NADP+ + Ammonium  (cytosol)
   Genes: GEAM_RS17010 or GEAM_RS17015
   MetaNetX MNXR83472

16. cytochrome oxidase bd (menaquinol-8: 2 protons), periplasmatic (CYTBD2pp)
   2 H+ [cytosol] + Menaquinol 8 [cytosol] + 0.5 O2 [cytosol] → H2O [cytosol] + 2 H+ [periplasm] + Menaquinone 8 [cytosol]

17. NADH dehydrogenase (menaquinone-8 & 0 protons) (NADH10), EC 1.6.5.3
   H+ + Menaquinone 8 + NADH → Menaquinol 8 + NAD+  (cytosol)
   Genes: GEAM_RS08655 or GEAM_RS10950
   MetaNetX MNXR83428

18. Dimethyl sulfoxide reductase (Menaquinol 8) (DMSOR1), EC 1.8.5.3
   Dimethyl sulfoxide + Menaquinol 8 → Dimethyl sulfide + H2O + Menaquinone 8  (cytosol)
   Genes: GEAM_RS05085 and GEAM_RS05090 and GEAM_RS05095
   MetaNetX MNXR26703

19. bio1
   0.0079397 10-Formyltetrahydrofolate + 0.0079397 2-Demethylmenaquinone 8 + 0.0079397 5-Methyltetrahydrofolate + 0.0079397 acyl carrier protein + 0.0018061 Peptidoglycan polymer (n subunits) + 0.0079397 Adenosylcobalamin + 0.26756 L-alanine + 0.0079397 S-Adenosyl-L-methionine + 0.1934 L-arginine + 0.14833 L-asparagine + 0.14833 L-aspartate + 41.2914 ATP + 0.0079397 calcium(2+) + 0.0079397 Chloride + 0.0085871 cardiolipin (tetraoctadecanoyl, n-C18:0) + 0.0085871 cardiolipin (14-methyl-hexadecanoyl, anteiso-C17) + 0.0085871 cardiolipin (15-methyl-hexadecanoyl, iso-C17) + 0.0079397 CoA + 0.0079397 Co2+ + 0.025039 core oligosaccharide lipid A + 0.026124 CTP + 0.0079397 Cu2+ + 0.056954 L-cysteine + 0.012388 dATP + 0.014484 dCTP + 0.014484 dGTP + DNA replication + 0.012388 dTTP + 0.0079397 FAD + 0.0079397 Fe2+ + 0.0079397 Fe3+ + 0.261 L-glutamine + 0.261 L-glutamate + 0.40933 Glycine + 0.0079397 Reduced glutathione + 0.042403 GTP + 41.257 H+ + 0.081948 L-histidine + 0.27043 L-isoleucine + 0.0079397 potassium + 0.02504 KDO(2)-lipid IV(A) with laurate + 0.34746 L-leucine + 0.3237 L-lysine + 0.1135 L-methionine + 0.0079397 magnesium + 0.0079397 Mn2+ + 0.0079397 Menaquinone 8 + 0.0079397 NAD+ + 0.0079397 NADP+ + 0.0085871 phosphatidylethanolamine (dioctadecanoyl, n-C18:0) + 0.0085871 Phosphatidylethanolamine (14-methyl-hexadecanoyl, anteiso-C17) + 0.0085871 Phosphatidylethanolamine (15-methyl-hexadecanoyl, iso-C17) + 0.0085871 Phosphatidylglycerol (dioctadecanoyl, n-C18:0) + 0.0085871 Phosphatidylglycerol (14-methyl-hexadecanoyl, anteiso-C17) + 0.0085871 Phosphatidylglycerol (15-methyl-hexadecanoyl, iso-C17) + 0.17619 L-phenylalanine + 0.0079397 Protoheme + 0.16103 L-proline + Protein biosynthesis + 0.0079397 Putrescine + 0.0079397 Pyridoxal 5-phosphate + 0.0079397 Ubiquinone-8 + 0.0079397 Riboflavin + RNA transcription + 0.21675 L-serine + 0.0079397 Siroheme + 0.0079397 sulfate + 0.0079397 Spermidine + 0.0079397 5,6,7,8-Tetrahydrofolate + 0.0079397 Thiamine diphosphate + 0.18684 L-threonine + 0.054496 L-tryptophan + 0.11104 L-tyrosine + 0.0018061 Undecaprenyl diphosphate + 0.028225 UTP + 0.30772 L-valine + 0.0079397 Zinc → 0.0072242 Peptidoglycan polymer (n-1 subunits) + 41.257 ADP + 0.0079397 apoprotein + Produced biomass + 0.0079397 Cobinamide + 0.0079397 5,6-Dimethylbenzimidazole + 45.354 H2O + 41.2491 phosphate + 0.18489 Diphosphate  (cytosol)

20. Nitrate reductase (Menaquinol-8), periplasmatic (NO3R2pp)
   2 H+ [cytosol] + Menaquinol 8 [cytosol] + Nitrate [cytosol] → H2O [cytosol] + 2 H+ [periplasm] + Menaquinone 8 [cytosol] + Nitrite [cytosol]

21. Trimethylamine N-oxide reductase (menaquinol 8) (TMAOR1), EC 1.6.6.9
   H+ + Menaquinol 8 + Trimethylamine N-oxide → H2O + Menaquinone 8 + trimethylamine  (cytosol)
   Genes: GEAM_RS05090 and GEAM_RS05085 and GEAM_RS05095
   MetaNetX MNXR26708

22. Dimethyl sulfoxide reductase (Demethylmenaquinol 8) (DMSOR2), EC 1.8.5.3
   2-Demethylmenaquinol 8 + Dimethyl sulfoxide → 2-Demethylmenaquinone 8 + Dimethyl sulfide + H2O  (cytosol)
   Genes: GEAM_RS05090 and GEAM_RS05085 and GEAM_RS05095
   MetaNetX MNXR26772

23. NADH dehydrogenase (demethylmenaquinone-8 & 0 protons) (NADH9), EC 1.6.5.3
   2-Demethylmenaquinone 8 + H+ + NADH → 2-Demethylmenaquinol 8 + NAD+  (cytosol)
   Genes: GEAM_RS10950 or GEAM_RS08655
   MetaNetX MNXR26765

24. Trimethylamine N-oxide reductase (demethylmenaquinol 8) (TMAOR2), EC 1.6.6.9
   2-Demethylmenaquinol 8 + H+ + Trimethylamine N-oxide → 2-Demethylmenaquinone 8 + H2O + trimethylamine  (cytosol)
   Genes: GEAM_RS05095 and GEAM_RS05085 and GEAM_RS05090
   MetaNetX MNXR26771

Genes: GEAM_RS05085, GEAM_RS05090, GEAM_RS05095, GEAM_RS02830, GEAM_RS05290, GEAM_RS08080, GEAM_RS18770, GEAM_RS08655, GEAM_RS10950, GEAM_RS17015, GEAM_RS17010